Glycine, serine and threonine metabolism in Deinococcus deserti VCD115
Subsystem of KBase model GCF_000020685.1, a genome-scale metabolic model of Deinococcus deserti VCD115. It holds 20 reactions and 28 genes.
The model file names no subsystems; reactions are grouped by the subsystem or pathway that their identifiers have in BiGG, VMH, KEGG or MetaCyc, so a group may be only a fragment of its pathway.

- ATP + L-Aspartate <=> ADP + 4-Phospho-L-aspartate in the cytosol. ATP:L-aspartate 4-phosphotransferase (EC 2.7.2.4), encoded by DEIDE_RS06595. KEGG R00480.
- NADPH + H+ + 4-Phospho-L-aspartate => NADP + Phosphate + L-Aspartate4-semialdehyde in the cytosol. L-Aspartate-4-semialdehyde:NADP+ oxidoreductase (phosphorylating) (EC 1.2.1.11), encoded by DEIDE_RS09090. KEGG R02291.
- NAD + L-Homoserine <=> NADH + H+ + L-Aspartate4-semialdehyde in the cytosol. L-Homoserine:NAD+ oxidoreductase (EC 1.1.1.3), encoded by DEIDE_RS09190. KEGG R01773.
- NADP + L-Homoserine <=> NADPH + H+ + L-Aspartate4-semialdehyde in the cytosol. L-Homoserine:NADP+ oxidoreductase (EC 1.1.1.3), encoded by DEIDE_RS09190. KEGG R01775.
- ATP + Glycerate <=> ADP + H+ + 3-Phosphoglycerate in the cytosol. ATP:(R)-glycerate 3-phosphotransferase (EC 2.7.1.31), encoded by DEIDE_RS14600. KEGG R01514.
- NAD + 3-Phosphoglycerate <=> NADH + H+ + 3-Phosphonooxypyruvate in the cytosol. 3-Phospho-D-glycerate:NAD+ 2-oxidoreductase (EC 1.1.1.95), encoded by DEIDE_RS07410 and DEIDE_RS05615 and DEIDE_RS16925 and DEIDE_RS01115. KEGG R01513.
- ATP + L-Homoserine <=> ADP + H+ + O-Phospho-L-homoserine in the cytosol. ATP:L-homoserine O-phosphotransferase (EC 2.7.1.39), encoded by DEIDE_RS00710. KEGG R01771.
- H2O + O-Phospho-L-homoserine => Phosphate + L-Threonine in the cytosol. O-phospho-L-homoserine phosphate-lyase (adding water;L-threonine-forming) (EC 4.2.3.1, 4.2.99.2), encoded by DEIDE_RS00715. KEGG R01466.
- L-Threonine => NH3 + 2-Oxobutyrate in the cytosol. L-threonine ammonia-lyase (2-oxobutanoate-forming) (EC 4.3.1.19), encoded by (DEIDE_RS13980 and DEIDE_RS17555) or DEIDE_RS02460 or DEIDE_RS14670. KEGG R00996.
- NAD + L-Threonine <=> NADH + H+ + L-2-Amino-acetoacetate in the cytosol. L-Threonine:NAD+ oxidoreductase (EC 1.1.1.103), encoded by DEIDE_RS04390. KEGG R01465.
- Acetyl-CoA + Glycine <=> CoA + L-2-Amino-acetoacetate in the cytosol. Acetyl-CoA:glycine C-acetyltransferase (EC 2.3.1.29), encoded by DEIDE_RS12995. KEGG R00371.
- L-Threonine <=> Glycine + Acetaldehyde in the cytosol. L-threonine acetaldehyde-lyase (glycine-forming) (EC 4.1.2.5), encoded by DEIDE_RS14180 and DEIDE_RS05335. KEGG R00751.
- H2O + Glycine + 5-10-Methylenetetrahydrofolate <=> L-Serine + Tetrahydrofolate in the cytosol. 5,10-Methylenetetrahydrofolate:glycine hydroxymethyltransferase (EC 2.1.2.1), encoded by DEIDE_RS12060. KEGG R00945.
- L-Serine => NH3 + Pyruvate in the cytosol. L-serine ammonia-lyase (EC 4.2.1.13, 4.3.1.17, 4.3.1.19), encoded by DEIDE_RS08830 and DEIDE_RS08795. KEGG R00220.
- Pyruvate + L-Serine <=> L-Alanine + Hydroxypyruvate in the cytosol. L-Serine:pyruvate aminotransferase (EC 2.6.1.51), encoded by DEIDE_RS06650. KEGG R00585.
- L-Serine + Indoleglycerol phosphate => H2O + L-Tryptophan + Glyceraldehyde3-phosphate in the cytosol. L-serine hydro-lyase [adding 1-C-(indol-3-yl)glycerol 3-phosphate; L-tryptophan and glyceraldehyde-3-phosphate-forming] (EC 4.2.1.20), encoded by DEIDE_RS06780 and DEIDE_RS06775. KEGG R02722.
- Tetrahydrofolate + S-Aminomethyldihydrolipoylprotein => NH3 + 5-10-Methylenetetrahydrofolate + Dihydrolipolprotein in the cytosol. S-aminomethyldihydrolipoylprotein:(6S)-tetrahydrofolate aminomethyltransferase (ammonia-forming) (EC 2.1.2.10), encoded by DEIDE_RS02845 and DEIDE_RS02840. KEGG R04125.
- NAD + Dihydrolipolprotein <=> NADH + H+ + Lipoylprotein in the cytosol. dihydrolipoylprotein:NAD+ oxidoreductase (EC 1.8.1.4), encoded by (DEIDE_RS02835 and DEIDE_RS02840) or DEIDE_RS02840. KEGG R03815.
- Glycine + H+ + Lipoylprotein => CO2 + S-Aminomethyldihydrolipoylprotein in the cytosol. glycine:lipoylprotein oxidoreductase (decarboxylating and acceptor-aminomethylating) (EC 1.4.4.2), encoded by DEIDE_RS02835. KEGG R03425.
- H2O + O2 + Glycine => NH3 + H2O2 + Glyoxalate in the cytosol. glycine:oxygen oxidoreductase (deaminating) (EC 1.4.3.19, 1.4.3.2, 1.4.3.3), encoded by DEIDE_RS02585. KEGG R00366.